Cardiolipin Biosynthesis CL(20:3(11Z,14Z,17Z)/20:4(5Z,8Z,11Z,14Z)/20:5(5Z,8Z,11Z,14Z,17Z)/20:4(5Z,8Z,11Z,14Z)) (SMP0250443)

Organism: Homo sapiens
Category: Metabolite Pathway / Metabolic

Summary
Cardiolipin (CL) is an important component of the inner mitochondrial membrane where it constitutes about 20% of the total lipid composition. It is essential for the optimal function of numerous enzymes that are involved in mitochondrial energy metabolism (Wikipedia). Cardiolipin biosynthesis occurs mainly in the mitochondria, but there also exists an alternative synthesis route for CDP-diacylglycerol that takes place in the endoplasmic reticulum. This second route may supplement this pathway. All membrane-localized enzymes are coloured dark green in the image. First, dihydroxyacetone phosphate (or glycerone phosphate) from glycolysis is used by the cytosolic enzyme glycerol-3-phosphate dehydrogenase [NAD(+)] to synthesize sn-glycerol 3-phosphate. Second, the mitochondrial outer membrane enzyme glycerol-3-phosphate acyltransferase esterifies an acyl-group to the sn-1 position of sn-glycerol 3-phosphate to form 1-acyl-sn-glycerol 3-phosphate (lysophosphatidic acid or LPA). Third, the enzyme 1-acyl-sn-glycerol-3-phosphate acyltransferase converts LPA into phosphatidic acid (PA or 1,2-diacyl-sn-glycerol 3-phosphate) by esterifying an acyl-group to the sn-2 position of the glycerol backbone. PA is then transferred to the inner mitochondrial membrane to continue cardiolipin synthesis. Fourth, magnesium-dependent phosphatidate cytidylyltransferase catalyzes the conversion of PA into CDP-diacylglycerol. Fifth, CDP-diacylglycerol--glycerol-3-phosphate 3-phosphatidyltransferase synthesizes phosphatidylglycerophosphate (PGP). Sixth, phosphatidylglycerophosphatase and protein-tyrosine phosphatase dephosphorylates PGP to form phosphatidylglycerol (PG). Last, cardiolipin synthase catalyzes the synthesis of cardiolipin by transferring a phosphatidyl group from a second CDP-diacylglycerol to PG. It requires a divalent metal cation cofactor.

Reactions among these elements
1. Dihydroxyacetone phosphate + NADH => Glycerol 3-phosphate + NAD; catalyst: Glycerol-3-phosphate dehydrogenase [NAD(+)], cytoplasmic (GPD1)

Proteins
Glycerol-3-phosphate dehydrogenase [NAD(+)], cytoplasmic (GPD1, P21695); 1-Acyl-sn-glycerol-3-phosphate acyltransferase epsilon (AGPAT5, Q9NUQ2); Phosphatidate cytidylyltransferase 2 (CDS2, O95674); CDP-diacylglycerol--glycerol-3-phosphate 3-phosphatidyltransferase, mitochondrial (PGS1, Q32NB8); Phosphatidylglycerophosphatase and protein-tyrosine phosphatase 1 (PTPMT1, Q8WUK0); Cardiolipin synthase (CRLS1, Q9UJA2); Glycerol-3-phosphate acyltransferase

Genes in the diagram
GPAM

Metabolites
Arachidonyl-CoA; Coenzyme A; Cytidine monophosphate; Cytidine triphosphate; Dihydroxyacetone phosphate; Eicosatrienoyl-CoA; Glycerol 3-phosphate; Hydrogen Ion; NAD; NADH; PG(16:0/16:0); Phosphate; Pyrophosphate; Water

References
PMID 16678169, PMID 21173190, PMID 22409430, PMID 16460752, PMID 24549054, PMID 7772607, PMID 14702039, PMID 17974005